AGORA2 Staphylococcus aureus subsp aureus E1410: Pyruvate metabolism
Organism: Staphylococcus aureus subsp aureus E1410
22 reactions and 26 genes.

reaction | equation | compartment | EC | gene rule | PMID
AACGLYDH: aldehyde dehydrogenase (aminoacetaldehyde, nad[c]) | Aminoacetaldehyde + H2O + NAD+ <-> Glycine + 2 H+ + NADH | cytosol | 1.2.1.3 | SADG_RS17530 or SADG_RS16655 | -
ACTD: acetoin dehydrogenase | (R)-Acetoin + NAD+ -> Diacetyl + H+ + NADH | cytosol | 1.1.1.5 | SADG_RS07535 | -
AKGS: 2-Oxogluterate synthase | CO2 + NADH + Succinyl-CoA -> 2-Oxoglutarate + CoA + NAD+ | cytosol | 1.2.4.2, 1.8.1.4, 2.3.1.61 | SADG_RS13945 or SADG_RS13940 | -
ALCD19: alcohol dehydrogenase (glycerol) | D-Glyceraldehyde + H+ + NADH <-> Glycerol + NAD+ | cytosol | 1.1.1.1 | SADG_RS07645 or SADG_RS10000 | -
DHAPT: Dihydroxyacetone phosphotransferase | glycerone + Phosphoenolpyruvate -> Dihydroxyacetone phosphate + Pyruvate | cytosol | 2.7.1.121 | SADG_RS10220 or SADG_RS10220 or SADG_RS10215 or SADG_RS10210 | -
LDH_D: D-Lactate Dehydrogenase | D-lactate + NAD+ <-> H+ + NADH + Pyruvate | cytosol | 1.1.1.28 | SADG_RS06265 or SADG_RS06435 | -
PFL: pyruvate formate lyase | CoA + Pyruvate -> Acetyl-CoA + Formate | cytosol | 2.3.1.54 | SADG_RS07975 or SADG_RS07980 | -
ACALD: acetaldehyde dehydrogenase (acetylating) | Acetaldehyde + CoA + NAD+ <-> Acetyl-CoA + H+ + NADH | cytosol | 1.2.1.10 | SADG_RS07645 | -
ACCOACL: Acetyl-CoA:carbon-dioxide ligase (ADP-forming) | Acetyl-CoA + Carboxybiotin-carboxyl-carrier protein -> Holocarboxylase (biotin covalent bound to Lys residue of apoC) + Malonyl-CoA | cytosol | 6.4.1.2 | SADG_RS0104235 and SADG_RS0104240 | -
PTAr: phosphotransacetylase | Acetyl-CoA + phosphate <-> Acetyl phosphate + CoA | cytosol | 2.3.1.8 | SADG_RS09910 | -
ACKr: acetate kinase | Acetate + ATP <-> Acetyl phosphate + ADP | cytosol | 2.7.2.1 | SADG_RS15315 | -
ACYP_2: acylphosphatase (2) | Acetyl phosphate + H2O -> Acetate + H+ + phosphate | cytosol | 3.6.1.7 | SADG_RS13900 | -
POX: pyruvate oxidase | H2O + Pyruvate + Ubiquinone-8 -> Acetate + CO2 + Ubiquinol-8 | cytosol | 1.2.2.2 | SADG_RS06330 or SADG_RS06330 | -
PYRDC: pyruvate decarboxylase | H+ + Pyruvate -> Acetaldehyde + CO2 | cytosol | 4.1.1.1 | SADG_RS07840 | -
GLYOX: Hydroxyacylglutathione Hydrolase | H2O + (R)-S-lactoylglutathionate(1-) -> Reduced glutathione + H+ + D-lactate | cytosol | 3.1.2.6 | SADG_RS14580 | -
D_LACD: D-Lactate dehydrogenase irreversible | 2 Ferricytochrome c + D-lactate -> 2 Ferrocytochrome C + 2 H+ + Pyruvate | cytosol | 1.1.2.4, 1.1.2.5 | SADG_RS06265 or SADG_RS06435 | -
LDH_D2: D-lactate dehydrogenase | D-lactate + Ubiquinone-8 -> Pyruvate + Ubiquinol-8 | cytosol | 1.1.2.4 | SADG_RS06265 or SADG_RS06435 | -
LCADi: Lactaldehyde Dehydrogenase | H2O + (S)-lactaldehyde + NAD+ -> 2 H+ + L-lactate + NADH | cytosol | 1.2.1.22 | SADG_RS07740 | -
L_LACD: L-Lactate dehydrogenase, irreversible | 2 Ferricytochrome c + L-lactate -> 2 Ferrocytochrome C + 2 H+ + Pyruvate | cytosol | - | SADG_RS06625 or SADG_RS08055 | -
L_LACD2: L-Lactate dehydrogenase (ubiquinone) | L-lactate + Ubiquinone-8 -> Pyruvate + Ubiquinol-8 | cytosol | 1.1.2.3 | SADG_RS08055 or SADG_RS06625 | -
L_LACD3: L-Lactate dehydrogenase (menaquinone) | L-lactate + Menaquinone 8 -> Menaquinol 8 + Pyruvate | cytosol | 1.1.2.3 | SADG_RS06625 or SADG_RS08055 | -
ME2: Malic Enzyme (NADP) | L-malate + NADP+ -> CO2 + NADPH + Pyruvate | cytosol | 1.1.1.40 | SADG_RS15270 | -

Genes: SADG_RS17530, SADG_RS16655, SADG_RS07645, SADG_RS0104235, SADG_RS0104240, SADG_RS15315, SADG_RS07535, SADG_RS13900, SADG_RS13945, SADG_RS13940, SADG_RS10000, SADG_RS10220, SADG_RS10215, SADG_RS10210, SADG_RS06265, SADG_RS06435, SADG_RS14580, SADG_RS07740, SADG_RS06625, SADG_RS08055, SADG_RS15270, SADG_RS07975, SADG_RS07980, SADG_RS06330, SADG_RS09910, SADG_RS07840